Bile acid recycling in Homo sapiens
Subsystem of blankName (saracardoso/Metabolic_Models), a genome-scale metabolic model of Homo sapiens. It holds 33 reactions and 16 genes.

1. MAR01847, EC 3.1.6.2
   H2O + sulfoglycolithocholate => glycolithocholate + H+ + sulfate  (cytosol)
   Genes: STS
   Evidence: PMID 1606923, 10049998 Closed in the default model.

2. MAR01848, EC 6.2.1.7
   AMP + choloyl-CoA + PPi <=> ATP + cholate + CoA  (endoplasmic reticulum)
   Genes: SLC27A5 or SLC27A2
   Evidence: PMID 10749848, 10884298, 438652
   Rhea 23535, 23532; KEGG R02794; MetaNetX MNXR105352, MNXR107728

3. MAR01875
   cholate [extracellular] + GSH [cytosol] + HCO3- [cytosol] => cholate [cytosol] + GSH [extracellular] + HCO3- [extracellular]
   Genes: SLC7A9 or SLCO1A2 or SLCO1B3
   Evidence: PMID 11076394, 11076396, 14579113
   MetaNetX MNXR106036 Closed in the default model.

4. MAR01882
   cholate [extracellular] + HCO3- [cytosol] + S-glutathionyl-ethacrynic acid [cytosol] <=> cholate [cytosol] + HCO3- [extracellular] + S-glutathionyl-ethacrynic acid [extracellular]
   Genes: SLC7A9 or SLCO1A2 or SLCO1B3
   Evidence: PMID 11076394, 11076396, 14579113
   MetaNetX MNXR106050

5. MAR01885
   glycocholate [extracellular] + HCO3- [cytosol] + S-glutathionyl-ethacrynic acid [cytosol] <=> glycocholate [cytosol] + HCO3- [extracellular] + S-glutathionyl-ethacrynic acid [extracellular]
   Genes: SLC7A9 or SLCO1A2 or SLCO1B3
   Evidence: PMID 11076394, 11076396, 14579113
   MetaNetX MNXR106053

6. MAR01868
   ATP [cytosol] + glycocholate [cytosol] + H2O [cytosol] => ADP [cytosol] + glycocholate [extracellular] + H+ [cytosol] + Pi [cytosol]
   Genes: ABCB11 or ABCC3 or ABCC4 or SLC51A or SLC51B or ABCC11
   Evidence: PMID 12663868, 17404808, 11076396
   Rhea 50057, 50056; MetaNetX MNXR100072 Closed in the default model.

7. MAR01862
   glycocholate [extracellular] + Na+ [extracellular] => glycocholate [cytosol] + Na+ [cytosol]
   Genes: SLC10A1 or SLC10A2
   Evidence: PMID 15297262 Closed in the default model.

8. MAR01863
   glycocholate [extracellular] + 2 Na+ [extracellular] => glycocholate [cytosol] + 2 Na+ [cytosol]
   Genes: SLC10A1 or SLC10A2
   Evidence: PMID 11076396, 11819755, 17404808, 6384004
   MetaNetX MNXR100071 Closed in the default model.

9. MAR01876
   glycocholate [extracellular] + GSH [cytosol] + HCO3- [cytosol] => glycocholate [cytosol] + GSH [extracellular] + HCO3- [extracellular]
   Genes: SLC7A9 or SLCO1A2 or SLCO1B3
   Evidence: PMID 11076394, 11076396, 14579113
   MetaNetX MNXR106037 Closed in the default model.

10. MAR01887
   chenodiol [extracellular] + HCO3- [cytosol] + S-glutathionyl-2-4-dinitrobenzene [cytosol] <=> chenodiol [cytosol] + HCO3- [extracellular] + S-glutathionyl-2-4-dinitrobenzene [extracellular]
   Genes: SLC7A9 or SLCO1A2 or SLCO1B3
   Evidence: PMID 11076394, 11076396, 14579113
   MetaNetX MNXR106055

11. MAR01853
   ATP [cytosol] + chenodiol [cytosol] + H2O [cytosol] => ADP [cytosol] + chenodiol [extracellular] + H+ [cytosol] + Pi [cytosol]
   Genes: ABCC2 or ABCC1
   Evidence: PMID 14716480, 15209530, 15297262
   MetaNetX MNXR105414 Closed in the default model.

12. MAR01864
   chenodiol [extracellular] + 2 Na+ [extracellular] => chenodiol [cytosol] + 2 Na+ [cytosol]
   Genes: SLC10A1 or SLC10A2
   Evidence: PMID 11076396, 11819755, 17404808, 6384004
   MetaNetX MNXR105478 Closed in the default model.

13. MAR01886
   chenodiol [extracellular] + glutathionyl-leukotriene C4 [cytosol] + HCO3- [cytosol] => chenodiol [cytosol] + glutathionyl-leukotriene C4 [extracellular] + HCO3- [extracellular]
   Genes: SLC7A9 or SLCO1A2 or SLCO1B3
   Evidence: PMID 11076394, 11076396, 14579113
   MetaNetX MNXR106054 Closed in the default model.

14. MAR01891
   HCO3- [cytosol] + S-glutathionyl-ethacrynic acid [cytosol] + taurocholate [extracellular] <=> HCO3- [extracellular] + S-glutathionyl-ethacrynic acid [extracellular] + taurocholate [cytosol]
   Genes: SLC7A9 or SLCO1A2 or SLCO1B3
   Evidence: PMID 11076394, 11076396, 14579113
   MetaNetX MNXR106059

15. MAR01894
   HCO3- [cytosol] + S-glutathionyl-ethacrynic acid [cytosol] + taurochenodeoxycholate [extracellular] <=> HCO3- [extracellular] + S-glutathionyl-ethacrynic acid [extracellular] + taurochenodeoxycholate [cytosol]
   Genes: SLC7A9 or SLCO1A2 or SLCO1B3
   Evidence: PMID 11076394, 11076396, 14579113
   MetaNetX MNXR106062

16. MAR01872
   ATP [cytosol] + H2O [cytosol] + taurochenodeoxycholate [cytosol] => ADP [cytosol] + H+ [cytosol] + Pi [cytosol] + taurochenodeoxycholate [extracellular]
   Genes: ABCB11 or ABCC1 or ABCC3 or ABCC4 or SLC51A or SLC51B
   Evidence: PMID 12663868, 17404808, 11076396
   Rhea 50065, 50064 Closed in the default model.

17. MAR01866
   2 Na+ [extracellular] + taurochenodeoxycholate [extracellular] => 2 Na+ [cytosol] + taurochenodeoxycholate [cytosol]
   Genes: SLC10A1 or SLC10A2
   Evidence: PMID 11076396, 11819755, 17404808, 6384004
   MetaNetX MNXR105479 Closed in the default model.

18. MAR01879
   GSH [cytosol] + HCO3- [cytosol] + taurochenodeoxycholate [extracellular] => GSH [extracellular] + HCO3- [extracellular] + taurochenodeoxycholate [cytosol]
   Genes: SLC7A9 or SLCO1A2 or SLCO1B3
   Evidence: PMID 11076394, 11076396, 14579113
   MetaNetX MNXR106039 Closed in the default model.

19. MAR01892
   glutathionyl-leukotriene C4 [cytosol] + HCO3- [cytosol] + taurochenodeoxycholate [extracellular] => glutathionyl-leukotriene C4 [extracellular] + HCO3- [extracellular] + taurochenodeoxycholate [cytosol]
   Genes: SLC7A9 or SLCO1A2 or SLCO1B3
   Evidence: PMID 11076394, 11076396, 14579113
   MetaNetX MNXR106060 Closed in the default model.

20. MAR01893
   HCO3- [cytosol] + S-glutathionyl-2-4-dinitrobenzene [cytosol] + taurochenodeoxycholate [extracellular] => HCO3- [extracellular] + S-glutathionyl-2-4-dinitrobenzene [extracellular] + taurochenodeoxycholate [cytosol]
   Genes: SLC7A9 or SLCO1A2 or SLCO1B3
   Evidence: PMID 11076394, 11076396, 14579113
   MetaNetX MNXR106061 Closed in the default model.

21. MAR01870
   ATP [cytosol] + H2O [cytosol] + taurocholate [cytosol] => ADP [cytosol] + H+ [cytosol] + Pi [cytosol] + taurocholate [extracellular]
   Genes: ABCB11 or ABCC3 or ABCC4 or SLC51A or SLC51B or ABCC11
   Evidence: PMID 12663868, 17404808, 11076396
   Rhea 50053, 50052; MetaNetX MNXR104744 Closed in the default model.

22. MAR01865
   2 Na+ [extracellular] + taurocholate [extracellular] => 2 Na+ [cytosol] + taurocholate [cytosol]
   Genes: SLC10A1 or SLC10A2
   Evidence: PMID 11076396, 11819755, 17404808, 6384004
   MetaNetX MNXR104743 Closed in the default model.

23. MAR01877
   GSH [cytosol] + HCO3- [cytosol] + taurocholate [extracellular] => GSH [extracellular] + HCO3- [extracellular] + taurocholate [cytosol]
   Genes: SLC7A9 or SLCO1A2 or SLCO1B3
   Evidence: PMID 11076394, 11076396, 14579113
   MetaNetX MNXR106038 Closed in the default model.

24. MAR01889
   glutathionyl-leukotriene C4 [cytosol] + HCO3- [cytosol] + taurocholate [extracellular] => glutathionyl-leukotriene C4 [extracellular] + HCO3- [extracellular] + taurocholate [cytosol]
   Genes: SLC7A9 or SLCO1A2 or SLCO1B3
   Evidence: PMID 11076394, 11076396, 14579113
   MetaNetX MNXR106057 Closed in the default model.

25. MAR01890
   HCO3- [cytosol] + S-glutathionyl-2-4-dinitrobenzene [cytosol] + taurocholate [extracellular] => HCO3- [extracellular] + S-glutathionyl-2-4-dinitrobenzene [extracellular] + taurocholate [cytosol]
   Genes: SLC7A9 or SLCO1A2 or SLCO1B3
   Evidence: PMID 11076394, 11076396, 14579113
   MetaNetX MNXR106058 Closed in the default model.

26. MAR01888
   chenodiol [extracellular] + HCO3- [cytosol] + S-glutathionyl-ethacrynic acid [cytosol] => chenodiol [cytosol] + HCO3- [extracellular] + S-glutathionyl-ethacrynic acid [extracellular]
   Genes: SLC7A9 or SLCO1A2 or SLCO1B3
   Evidence: PMID 11076394, 11076396, 14579113
   MetaNetX MNXR106056 Closed in the default model.

27. MAR01883
   glutathionyl-leukotriene C4 [cytosol] + glycocholate [extracellular] + HCO3- [cytosol] => glutathionyl-leukotriene C4 [extracellular] + glycocholate [cytosol] + HCO3- [extracellular]
   Genes: SLC7A9 or SLCO1A2 or SLCO1B3
   Evidence: PMID 11076394, 11076396, 14579113
   MetaNetX MNXR106051 Closed in the default model.

28. MAR01884
   glycocholate [extracellular] + HCO3- [cytosol] + S-glutathionyl-2-4-dinitrobenzene [cytosol] => glycocholate [cytosol] + HCO3- [extracellular] + S-glutathionyl-2-4-dinitrobenzene [extracellular]
   Genes: SLC7A9 or SLCO1A2 or SLCO1B3
   Evidence: PMID 11076394, 11076396, 14579113
   MetaNetX MNXR106052 Closed in the default model.

29. MAR01880
   cholate [extracellular] + glutathionyl-leukotriene C4 [cytosol] + HCO3- [cytosol] => cholate [cytosol] + glutathionyl-leukotriene C4 [extracellular] + HCO3- [extracellular]
   Genes: SLC7A9 or SLCO1A2 or SLCO1B3
   Evidence: PMID 11076394, 11076396, 14579113
   MetaNetX MNXR106048 Closed in the default model.

30. MAR01881
   cholate [extracellular] + HCO3- [cytosol] + S-glutathionyl-2-4-dinitrobenzene [cytosol] => cholate [cytosol] + HCO3- [extracellular] + S-glutathionyl-2-4-dinitrobenzene [extracellular]
   Genes: SLC7A9 or SLCO1A2 or SLCO1B3
   Evidence: PMID 11076394, 11076396, 14579113
   MetaNetX MNXR106049 Closed in the default model.

31. MAR01896
   ATP [cytosol] + bilirubin-bisglucuronoside [cytosol] + H2O [cytosol] => ADP [cytosol] + bilirubin-bisglucuronoside [extracellular] + H+ [cytosol] + Pi [cytosol]
   Genes: ABCC2 or ABCC1 or ABCC3
   Evidence: PMID 16983557, 16847695
   MetaNetX MNXR96252 Closed in the default model.

32. MAR01867
   glycochenodeoxycholate [extracellular] + 2 Na+ [extracellular] => glycochenodeoxycholate [cytosol] + 2 Na+ [cytosol]
   Genes: SLC10A1 or SLC10A2
   Evidence: PMID 11076396, 11819755, 17404808, 6384004
   MetaNetX MNXR105480 Closed in the default model.

33. MAR01874
   ATP [cytosol] + glycochenodeoxycholate [cytosol] + H2O [cytosol] => ADP [cytosol] + glycochenodeoxycholate [extracellular] + H+ [cytosol] + Pi [cytosol]
   Genes: ABCB11 or ABCC3 or ABCC4 or SLC51A or SLC51B
   Evidence: PMID 12663868, 17404808, 11076396
   Rhea 50061, 50060 Closed in the default model.

Genes: STS, SLC27A5, SLC27A2, ABCC2, ABCC1, SLC10A1, SLC10A2, ABCB11, ABCC3, ABCC4, SLC51A, SLC51B, ABCC11, SLC7A9, SLCO1A2, SLCO1B3